Model Exported from COBRA Toolbox (FLAGlab/MetaPeNTACore): superpathway of acetyl-CoA biosynthesis
Organism: an organism or community that the file does not name
3 reactions and 14 genes.
The model file names no subsystems; reactions are grouped by the subsystem or pathway that their identifiers have in BiGG, VMH, KEGG or MetaCyc, so a group may be only a fragment of its pathway.

- CoA + a [pyruvate dehydrogenase E2 protein] N6-S-acetyldihydrolipoyl-L-lysine -> acetyl-CoA + a [pyruvate dehydrogenase E2 protein] N6-dihydrolipoyl-L-lysine in the cytosol. Dihydrolipoamide S-acetyltransferase (EC 2.3.1.12), encoded by G_PHVUL.010G134600 [PHVUL.010G134600] or G_PHVUL.003G035101 [PHVUL.003G035101] or G_PHVUL.007G026300 [PHVUL.007G026300] or G_PHVUL.007G090300 [PHVUL.007G090300] or G_PHVUL.007G106200 [PHVUL.007G106200].
- NAD+ + a [pyruvate dehydrogenase E2 protein] N6-dihydrolipoyl-L-lysine -> H+ + NADH + a [pyruvate dehydrogenase E2 protein] N6-lipoyl-L-lysine in the cytosol. RXN0-1132 (EC 1.8.1.4), encoded by G_PHVUL.009G254900 [PHVUL.009G254900] or G_PHVUL.003G112300 [PHVUL.003G112300] or G_PHVUL.003G118800 [PHVUL.003G118800].
- H+ + pyruvate + a [pyruvate dehydrogenase E2 protein] N6-lipoyl-L-lysine -> CO2 + a [pyruvate dehydrogenase E2 protein] N6-S-acetyldihydrolipoyl-L-lysine in the cytosol. RXN0-1134 (EC 1.2.4.1), encoded by G_PHVUL.002G077600 [PHVUL.002G077600] or G_PHVUL.006G165600 [PHVUL.006G165600] or G_PHVUL.008G000800 [PHVUL.008G000800] or G_PHVUL.009G257800 [PHVUL.009G257800] or G_PHVUL.003G056300 [PHVUL.003G056300] or G_PHVUL.010G119600 [PHVUL.010G119600].

Genes: G_PHVUL.010G134600, G_PHVUL.003G035101, G_PHVUL.007G026300, G_PHVUL.007G090300, G_PHVUL.007G106200, G_PHVUL.002G077600, G_PHVUL.006G165600, G_PHVUL.008G000800, G_PHVUL.009G257800, G_PHVUL.003G056300, G_PHVUL.010G119600, G_PHVUL.009G254900, G_PHVUL.003G112300, G_PHVUL.003G118800